One subsystem of AGORA2 Escherichia coli 99 0672, a genome-scale metabolic model of Escherichia coli 99 0672, version 2.01: 8 reactions and 18 genes.

1. Aminobutyraldehyde Dehydrogenase, EC 1.2.1.-, 1.2.1.19, 1.2.1.3
   4-Aminobutanal + Water + Nicotinamide adenine dinucleotide → 4-Aminobutanoate + 2 proton + Nicotinamide adenine dinucleotide - reduced  (cytosol)
   Genes: (WP_000115947.1 or WP_001075665.1 or WP_000048659.1 or WP_001301920.1 or WP_000153502.1) or BD83_RS16120 or (BD83_RS05725 or WP_000799956.1) or BD83_RS16235

2. 4-Aminobutyraldehyde:nad[c]+ oxidoreductase, EC 1.2.1.3
   4-Aminobutanal + Water + Nicotinamide adenine dinucleotide phosphate ⇌ 4-Aminobutanoate + 2 proton + Nicotinamide adenine dinucleotide phosphate - reduced  (cytosol)
   Genes: WP_001075665.1 or WP_000048659.1 or WP_000115947.1 or WP_000153502.1 or WP_001301920.1

3. Aspartate 1-Decarboxylase, EC 4.1.1.11, 4.1.1.15
   L-aspartate + proton → beta-alanine + Carbon dioxide  (cytosol)
   Genes: 1005421.3.119.peg

4. beta-Alanyl-N(pai)-methyl-L-histidine hydrolase
   Anserine + Water ⇌ 3-Methylhistidine + beta-alanine  (cytosol)
   Genes: WP_000444585.1

5. N-(D-1-carboxyethyl)-beta-alanine:NAD+ oxidoreductase(beta-alanine-forming)
   beta-Alanopine + Water + Nicotinamide adenine dinucleotide ⇌ beta-alanine + proton + Nicotinamide adenine dinucleotide - reduced + Pyruvate  (cytosol)
   Genes: BD83_RS25045 or WP_000624372.1

6. N-Acetyl-beta-alanine amidohydrolase
   Water + N-Acetyl-beta-alanine ⇌ Acetate + beta-alanine  (cytosol)
   Genes: WP_001301829.1 or BD83_RS21785 or WP_000271153.1

7. beta-Alanyl-CoA cmmonia-lyase
   beta-Alanyl-CoA ⇌ proton + Ammonium + acryloyl-CoA(4-)  (cytosol)
   Genes: WP_001230094.1 or BD83_RS02590

8. Beta-Aminopropion Aldehyde:NAD+ Oxidoreductase
   beta-Aminopropion aldehyde + Water + Nicotinamide adenine dinucleotide → beta-alanine + 2 proton + Nicotinamide adenine dinucleotide - reduced  (cytosol)
   Genes: (WP_000115947.1 or WP_001075665.1 or WP_000048659.1 or WP_001301920.1 or WP_000153502.1) or BD83_RS16235

Subsystem: Beta-alanine metabolism